One subsystem of AGORA 1.03 Campylobacter hyointestinalis subsp. hyointestinalis LMG 9260, a genome-scale metabolic model of Campylobacter hyointestinalis subsp. hyointestinalis LMG 9260: 4 reactions and 4 genes.

1. Formate Dehydrogenase, EC 1.2.1.2
   Formate + NAD+ => CO2 + NADH  (cytosol)
   Genes: g.240203.CDS.450

2. Glycoaldehyde:CO2 ligase
   CO2 + glycolaldehyde => H+ + 3-hydroxypyruvate  (cytosol)
   Genes: g.240203.CDS.211

3. Phosphoglycolate Phosphatase, EC 3.1.3.18
   2-phosphonatoglycolate(3-) + H2O => glycolate + phosphate  (cytosol)
   Genes: g.240203.CDS.1715

4. Glycolate oxidase, EC 1.1.3.15
   glycolate + O2 => glyoxylate + Hydrogen peroxide  (cytosol)
   Genes: g.240203.CDS.581

Genes: g.240203.CDS.450, g.240203.CDS.211, g.240203.CDS.581, g.240203.CDS.1715

Subsystem: Glyoxylate and dicarboxylate metabolism